Oxidative Phosphorylation in an organism or community that the file does not name
Subsystem of iGC535_Phenol (cristalzucsd/Nitrosomonaseuropaea), a genome-scale metabolic model of an organism or community that the file does not name. It holds 11 reactions and 33 genes.
The model file names no subsystems; reactions are grouped by the subsystem or pathway that their identifiers have in BiGG, VMH, KEGG or MetaCyc, so a group may be only a fragment of its pathway.

reaction | equation | compartment | EC | gene rule | PMID
TRDR: Thioredoxin reductase (NADPH) | H+ + NADPH + Oxidized thioredoxin => NADP+ + Reduced thioredoxin | cytosol | 1.6.4.5, 1.8.1.9 | ALW85_RS10040 | -
ATPS4rpp: ATP synthase (four protons for one ATP) (periplasm) | ADP [cytosol] + 4 H+ [periplasm] + Phosphate [cytosol] <=> ATP [cytosol] + H2O [cytosol] + 3 H+ [cytosol] | several | 3.6.3.14 | ALW85_RS01040 and ALW85_RS01045 and ALW85_RS01050 and ALW85_RS01055 and ALW85_RS01060 and ALW85_RS01065 and ALW85_RS01070 and ALW85_RS01075 | -
GLCDpp: Glucose dehydrogenase (ubiquinone-8 as acceptor) (periplasm) | D-Glucose [periplasm] + H2O [periplasm] + Ubiquinone-8 [cytosol] => D-Gluconate [periplasm] + H+ [periplasm] + Ubiquinol-8 [cytosol] | several | - | ALW85_RS10395 | -
NADH18pp: NADH dehydrogenase (demethylmenaquinone-8 & 3 protons) (periplasm) | 2-Demethylmenaquinone 8 [cytosol] + 4 H+ [cytosol] + NADH [cytosol] => 2-Demethylmenaquinol 8 [cytosol] + 3 H+ [periplasm] + NAD+ [cytosol] | several | 1.6.5.3 | ALW85_RS09185 and ALW85_RS09190 and ALW85_RS09195 and ALW85_RS09200 and ALW85_RS09205 and ALW85_RS09210 and ALW85_RS09215 and ALW85_RS09220 and ALW85_RS09225 and ALW85_RS09230 and ALW85_RS09235 and ALW85_RS09240 and ALW85_RS09245 and ALW85_RS09250 | -
THD2pp: NAD(P) transhydrogenase (periplasm) | 2 H+ [periplasm] + NADH [cytosol] + NADP+ [cytosol] => 2 H+ [cytosol] + NAD+ [cytosol] + NADPH [cytosol] | several | 1.6.1.1 | ALW85_RS04505 and ALW85_RS04500 | -
NADTRHD: NAD transhydrogenase | NAD+ + NADPH => NADH + NADP+ | cytosol | 1.6.1.1, 1.6.1.2, 1.6.1.3 | ALW85_RS04495 and ALW85_RS04500 and ALW85_RS04505 | -
NADH16pp: NADH dehydrogenase (ubiquinone-8 & 3 protons) (periplasm) | 4 H+ [cytosol] + NADH [cytosol] + Ubiquinone-8 [cytosol] <=> 3 H+ [periplasm] + NAD+ [cytosol] + Ubiquinol-8 [cytosol] | several | 1.6.5.3 | ALW85_RS09225 and ALW85_RS09240 and ALW85_RS09190 and ALW85_RS09230 and ALW85_RS09185 and ALW85_RS09205 and ALW85_RS09245 and ALW85_RS09210 and ALW85_RS09250 and ALW85_RS09200 and ALW85_RS09215 and ALW85_RS09195 | -
NADH17pp: NADH dehydrogenase (menaquinone-8 & 3 protons) (periplasm) | 4 H+ [cytosol] + Menaquinone 8 [cytosol] + NADH [cytosol] => 3 H+ [periplasm] + Menaquinol 8 [cytosol] + NAD+ [cytosol] | several | 1.6.5.3 | ALW85_RS09185 and ALW85_RS09190 and ALW85_RS09195 and ALW85_RS09200 and ALW85_RS09205 and ALW85_RS09210 and ALW85_RS09215 and ALW85_RS09220 and ALW85_RS09225 and ALW85_RS09230 and ALW85_RS09235 and ALW85_RS09240 and ALW85_RS09245 and ALW85_RS09250 | -
CYTBD2pp: Cytochrome oxidase bd (menaquinol-8: 2 protons) (periplasm) | 2 H+ [cytosol] + Menaquinol 8 [cytosol] + 0.5 O2 [cytosol] => H2O [cytosol] + 2 H+ [periplasm] + Menaquinone 8 [cytosol] | several | - | ALW85_RS01985 and ALW85_RS00830 | -
SUCDi: Succinate dehydrogenase (irreversible) | Ubiquinone-8 + Succinate => Fumarate + Ubiquinol-8 | cytosol | - | ALW85_RS05445 and ALW85_RS05450 and ALW85_RS05455 and ALW85_RS12360 | -
FRD7: Fumarate reductase | Fumarate + Ubiquinol-8 => Ubiquinone-8 + Succinate | cytosol | - | ALW85_RS05445 and ALW85_RS05450 and ALW85_RS05455 and ALW85_RS12360 | -

Genes: ALW85_RS10040, ALW85_RS01040, ALW85_RS01045, ALW85_RS01050, ALW85_RS01055, ALW85_RS01060, ALW85_RS01065, ALW85_RS01070, ALW85_RS01075, ALW85_RS10395, ALW85_RS09185, ALW85_RS09190, ALW85_RS09195, ALW85_RS09200, ALW85_RS09205, ALW85_RS09210, ALW85_RS09215, ALW85_RS09220, ALW85_RS09225, ALW85_RS09230, ALW85_RS09235, ALW85_RS09240, ALW85_RS09245, ALW85_RS09250, ALW85_RS05445, ALW85_RS05450, ALW85_RS05455, ALW85_RS12360, ALW85_RS04505, ALW85_RS04500, ALW85_RS04495, ALW85_RS01985, ALW85_RS00830